One subsystem of 1386087.3 (emmamglass/Bacterial_Pathogens_GENRE_Database), a genome-scale metabolic model of Neisseria meningitidis LNP21362: 14 reactions and 19 genes.
The model file names no subsystems; reactions are grouped by the subsystem or pathway that their identifiers have in BiGG, VMH, KEGG or MetaCyc, so a group may be only a fragment of its pathway.
Identifiers like pib:BBD41_29180 are KEGG genes, often of other species, which seem to stand in for this genome's matching genes.

reaction | equation | compartment | EC | gene rule | PMID
Nicotinamide ribonucleotide phosphohydrolase | H2O + Nicotinamide ribonucleotide ⇌ Phosphate + N-Ribosylnicotinamide | cytosol | 3.1.3.5 | pib:BBD41_29180 or nme:NMB1484 or bana:BARAN1_0251 | -
Nicotinamidase | Nicotinamide + H2O ⇌ Niacin + NH3 | cytosol | 3.5.1.19, 3.5.1.4 | nme:NMB2157 | -
Nicotinate Phosphoribosyltransferase | PPi + Nicotinate ribonucleotide ⇌ PRPP + Niacin | cytosol | 2.4.2.11 | aaxa:NCTC10138_01451 or nmt:NMV_0887 | -
Atp:Nicotinamide-Nucleotide Adenylyltransferase, Nucleus | ATP + Nicotinamide ribonucleotide ⇌ NAD + PPi | cytosol | 2.7.7.1, 2.7.7.18 | nme:NMB2024 or gdj:Gdia_1083 | -
Methylitaconate delta2-delta3-isomerase | Methylitaconate ⇌ Dimethylmaleic acid | cytosol | 5.3.3.6 | dku:Desku_3124 | -
Nad(P)(+) Transhydrogenase (B-Specific) | NAD + NADPH ⇌ NADH + NADP | cytosol | 1.6.1.1, 1.6.1.2, 1.6.1.3 | nmi:NMO_0880 or nmp:NMBB_1647 | -
Nicotinamide-D-ribonucleotide amidohydrolase | H2O + Nicotinamide ribonucleotide ⇌ NH3 + Nicotinate ribonucleotide | cytosol | 3.5.1.42 | mbd:MEBOL_004984 or nme:NMB0043 | -
Nicotinate D-ribonucleotide phosphohydrolase | Nicotinate ribonucleotide + H2O → Nicotinate D-ribonucleoside + Phosphate | cytosol | 3.1.3.5 | pib:BBD41_29180 or nme:NMB1484 or bana:BARAN1_0251 | -
Atp:Nicotinamide-Nucleotide Adenylyltransferase, Nucleus | ATP + Nicotinate ribonucleotide → Deamido-NAD + PPi | cytosol | 2.7.7.1, 2.7.7.18 | nme:NMB2024 or gdj:Gdia_1083 | -
Nad(+) Synthetase | ATP + NH3 + Deamido-NAD → NAD + PPi + AMP + 2 H+ | cytosol | 6.3.1.5, 6.3.5.1 | nme:NMB1364 | -
Nad(+) Synthase (Glutamine-Hydrolysing) | H2O + ATP + L-Glutamine + Deamido-NAD → NAD + PPi + AMP + L-Glutamate + 2 H+ | cytosol | 6.3.5.1 | lhk:LHK_01269 | -
L-Aspartate Oxidase | O2 + L-Aspartate → H2O2 + Iminoaspartate | cytosol | 1.4.3.16 | nmp:NMBB_0431 | -
Quinolinate Synthase | Glycerone-phosphate + Iminoaspartate → Quinolinate + 2 H2O + Phosphate + H+ | cytosol | 2.5.1.72 | saga:M5M_19155 or ngk:NGK_1860 | -
Rxnbwi-19.X | ATP + NAD ⇌ NADP + ADP + H+ | cytosol | 2.7.1.23 | nme:NMB0807 | -

Subsystem: Nicotinate and nicotinamide metabolism